Pathway: Biosynthesis of amino acids - Pantoea vagans FDAARGOS_160
KEGG pathway pagg01230
Organism: Pantoea vagans FDAARGOS_160 (Prokaryotes > Bacteria > Enterobacteria > Pantoea)
The steps and any description are KEGG's general ones. This genome's genes are matched to them by orthology.
Class: Pathway map

Valine/isoleucine biosynthesis, pyruvate => valine / 2-oxobutanoate => isoleucine (module M00019, complete in this genome)
1) Pyruvate => (S)-2-Acetolactate. (S)-2-Acetolactate + CO2 <=> 2 Pyruvate (R00226, EC 2.2.1.6). Catalysed by acetolactate synthase I/II/III large subunit: AL522_03240, AL522_03710, AL522_07515; acetolactate synthase I/III small subunit: AL522_07520; acetolactate synthase II small subunit: AL522_03705.
2) (S)-2-Acetolactate <=> 3-Hydroxy-3-methyl-2-oxobutanoic acid (R05071, EC 1.1.1.86). Catalysed by ketol-acid reductoisomerase: AL522_03680.
3) 3-Hydroxy-3-methyl-2-oxobutanoic acid => (R)-2,3-Dihydroxy-3-methylbutanoate. (R)-2,3-Dihydroxy-3-methylbutanoate + NADP+ <=> 3-Hydroxy-3-methyl-2-oxobutanoic acid + NADPH + H+ (R04440, EC 1.1.1.86). Catalysed by ketol-acid reductoisomerase: AL522_03680.
Alternative to steps 2-3: (S)-2-Acetolactate => (R)-2,3-Dihydroxy-3-methylbutanoate. (R)-2,3-Dihydroxy-3-methylbutanoate + NADP+ <=> (S)-2-Acetolactate + NADPH + H+ (R04439, EC 1.1.1.86). Catalysed by ketol-acid reductoisomerase: AL522_03680.
4) (R)-2,3-Dihydroxy-3-methylbutanoate => 3-Methyl-2-oxobutanoic acid. (R)-2,3-Dihydroxy-3-methylbutanoate <=> 3-Methyl-2-oxobutanoic acid + H2O (R04441, EC 4.2.1.9). Catalysed by dihydroxy-acid dehydratase: AL522_03695.
5) 3-Methyl-2-oxobutanoic acid <=> L-Valine. L-Valine + 2-Oxoglutarate <=> 3-Methyl-2-oxobutanoic acid + L-Glutamate (R01214, EC 2.6.1.42). Catalysed by branched-chain amino acid aminotransferase: AL522_03700.
6) New starting compound: 2-Oxobutanoate => (S)-2-Aceto-2-hydroxybutanoate. Pyruvate + 2-Oxobutanoate <=> (S)-2-Aceto-2-hydroxybutanoate + CO2 (R08648, EC 2.2.1.6). Catalysed by acetolactate synthase I/II/III large subunit: AL522_03240, AL522_03710, AL522_07515; acetolactate synthase I/III small subunit: AL522_07520; acetolactate synthase II small subunit: AL522_03705.
7) (S)-2-Aceto-2-hydroxybutanoate <=> (R)-3-Hydroxy-3-methyl-2-oxopentanoate (R05069, EC 1.1.1.86). Catalysed by ketol-acid reductoisomerase: AL522_03680.
8) (R)-3-Hydroxy-3-methyl-2-oxopentanoate => (R)-2,3-Dihydroxy-3-methylpentanoate. (R)-2,3-Dihydroxy-3-methylpentanoate + NADP+ <=> (R)-3-Hydroxy-3-methyl-2-oxopentanoate + NADPH + H+ (R05068, EC 1.1.1.86). Catalysed by ketol-acid reductoisomerase: AL522_03680.
9) (R)-2,3-Dihydroxy-3-methylpentanoate => (S)-3-Methyl-2-oxopentanoic acid. (R)-2,3-Dihydroxy-3-methylpentanoate <=> (S)-3-Methyl-2-oxopentanoic acid + H2O (R05070, EC 4.2.1.9). Catalysed by dihydroxy-acid dehydratase: AL522_03695.
10) (S)-3-Methyl-2-oxopentanoic acid <=> L-Isoleucine. L-Isoleucine + 2-Oxoglutarate <=> (S)-3-Methyl-2-oxopentanoic acid + L-Glutamate (R02199, EC 2.6.1.42). Catalysed by branched-chain amino acid aminotransferase: AL522_03700.

Lysine biosynthesis, succinyl-DAP pathway, aspartate => lysine (module M00016, complete in this genome)
1) L-Aspartate => 4-Phospho-L-aspartate. ATP + L-Aspartate <=> ADP + 4-Phospho-L-aspartate (R00480, EC 2.7.2.4). Catalysed by aspartate kinase: AL522_05620; bifunctional aspartokinase / homoserine dehydrogenase 1: AL522_07295; bifunctional aspartokinase / homoserine dehydrogenase 2: metL (AL522_03840).
2) 4-Phospho-L-aspartate => L-Aspartate 4-semialdehyde. L-Aspartate 4-semialdehyde + Orthophosphate + NADP+ <=> 4-Phospho-L-aspartate + NADPH + H+ (R02291, EC 1.2.1.11). Catalysed by aspartate-semialdehyde dehydrogenase: asd (AL522_22065).
3) L-Aspartate 4-semialdehyde => (2S,4S)-4-Hydroxy-2,3,4,5-tetrahydrodipicolinate. L-Aspartate 4-semialdehyde + Pyruvate <=> (2S,4S)-4-Hydroxy-2,3,4,5-tetrahydrodipicolinate + H2O (R10147, EC 4.3.3.7). Catalysed by 4-hydroxy-tetrahydrodipicolinate synthase: AL522_00695, AL522_00735, AL522_18255.
4) (2S,4S)-4-Hydroxy-2,3,4,5-tetrahydrodipicolinate => 2,3,4,5-Tetrahydrodipicolinate. 2,3,4,5-Tetrahydrodipicolinate + NAD+ + H2O <=> (2S,4S)-4-Hydroxy-2,3,4,5-tetrahydrodipicolinate + NADH + H+ (R04198, EC 1.17.1.8). Catalysed by 4-hydroxy-tetrahydrodipicolinate reductase: AL522_07385. Alternatively: 2,3,4,5-Tetrahydrodipicolinate + NADP+ + H2O <=> (2S,4S)-4-Hydroxy-2,3,4,5-tetrahydrodipicolinate + NADPH + H+ (R04199, EC 1.17.1.8). Catalysed by 4-hydroxy-tetrahydrodipicolinate reductase: AL522_07385.
5) 2,3,4,5-Tetrahydrodipicolinate => N-Succinyl-2-L-amino-6-oxoheptanedioate. Succinyl-CoA + 2,3,4,5-Tetrahydrodipicolinate + H2O <=> CoA + N-Succinyl-2-L-amino-6-oxoheptanedioate (R04365, EC 2.3.1.117). Catalysed by 2,3,4,5-tetrahydropyridine-2,6-dicarboxylate N-succinyltransferase: dapD (AL522_07945).
6) N-Succinyl-2-L-amino-6-oxoheptanedioate => N-Succinyl-LL-2,6-diaminoheptanedioate. N-Succinyl-LL-2,6-diaminoheptanedioate + 2-Oxoglutarate <=> N-Succinyl-2-L-amino-6-oxoheptanedioate + L-Glutamate (R04475, EC 2.6.1.17). Catalysed by acetylornithine/N-succinyldiaminopimelate aminotransferase: AL522_21765.
7) N-Succinyl-LL-2,6-diaminoheptanedioate => LL-2,6-Diaminoheptanedioate. N-Succinyl-LL-2,6-diaminoheptanedioate + H2O <=> Succinate + LL-2,6-Diaminoheptanedioate (R02734, EC 3.5.1.18). Catalysed by succinyl-diaminopimelate desuccinylase: AL522_06745, dapE (AL522_18220).
8) LL-2,6-Diaminoheptanedioate <=> meso-2,6-Diaminoheptanedioate (R02735, EC 5.1.1.7). Catalysed by diaminopimelate epimerase: AL522_05155.
9) meso-2,6-Diaminoheptanedioate => L-Lysine. meso-2,6-Diaminoheptanedioate <=> L-Lysine + CO2 (R00451, EC 4.1.1.20). Catalysed by diaminopimelate decarboxylase: AL522_19705.

Methionine biosynthesis, aspartate => homoserine => methionine (module M00017, complete in this genome)
1) L-Aspartate => 4-Phospho-L-aspartate. Reaction R00480 (AL522_05620, AL522_07295, metL), as in step 1 of module M00016.
2) 4-Phospho-L-aspartate => L-Aspartate 4-semialdehyde. Reaction R02291 (asd), as in step 2 of module M00016.
3) L-Aspartate 4-semialdehyde => L-Homoserine. L-Homoserine + NAD+ <=> L-Aspartate 4-semialdehyde + NADH + H+ (R01773, EC 1.1.1.3). Catalysed by bifunctional aspartokinase / homoserine dehydrogenase 1: AL522_07295; bifunctional aspartokinase / homoserine dehydrogenase 2: metL. Alternatively: L-Homoserine + NADP+ <=> L-Aspartate 4-semialdehyde + NADPH + H+ (R01775, EC 1.1.1.3). Catalysed by bifunctional aspartokinase / homoserine dehydrogenase 1: AL522_07295; bifunctional aspartokinase / homoserine dehydrogenase 2: metL.
4) L-Homoserine => O-Succinyl-L-homoserine. Succinyl-CoA + L-Homoserine <=> CoA + O-Succinyl-L-homoserine (R01777, EC 2.3.1.46). Catalysed by homoserine O-succinyltransferase/O-acetyltransferase: AL522_05560.
5) O-Succinyl-L-homoserine => L-Cystathionine. O-Succinyl-L-homoserine + L-Cysteine <=> L-Cystathionine + Succinate (R03260, EC 2.5.1.48). Catalysed by cystathionine gamma-synthase: AL522_03845.
6) From the product of step 3: L-Homoserine => O-Phospho-L-homoserine. ATP + L-Homoserine <=> ADP + O-Phospho-L-homoserine (R01771, EC 2.7.1.39). Catalysed by homoserine kinase: AL522_07300.
7) O-Phospho-L-homoserine => L-Cystathionine. Reaction R13363. No gene is listed for this step.
8) L-Cystathionine => L-Homocysteine. L-Cystathionine + H2O <=> L-Homocysteine + Ammonia + Pyruvate (R01286, EC 4.4.1.13). Catalysed by cysteine-S-conjugate beta-lyase: AL522_20320; cysteine-S-conjugate beta-lyase: AL522_13535, AL522_15525.
9) L-Homocysteine => L-Methionine. 5-Methyltetrahydrofolate + L-Homocysteine <=> Tetrahydrofolate + L-Methionine (R00946, EC 2.1.1.13). Catalysed by 5-methyltetrahydrofolate--homocysteine methyltransferase: AL522_05585. Alternatively: 5-Methyltetrahydropteroyltri-L-glutamate + L-Homocysteine <=> Tetrahydropteroyltri-L-glutamate + L-Methionine (R04405, EC 2.1.1.14). Catalysed by 5-methyltetrahydropteroyltriglutamate--homocysteine methyltransferase: AL522_02635, AL522_05255.

Histidine biosynthesis, PRPP => histidine (module M00026, complete in this genome)
1) 5-Phospho-alpha-D-ribose 1-diphosphate => 1-(5-Phospho-D-ribosyl)-ATP. 1-(5-Phospho-D-ribosyl)-ATP + Diphosphate <=> ATP + 5-Phospho-alpha-D-ribose 1-diphosphate (R01071, EC 2.4.2.17). Catalysed by ATP phosphoribosyltransferase: AL522_16645.
2) 1-(5-Phospho-D-ribosyl)-ATP => Phosphoribosyl-AMP. 1-(5-Phospho-D-ribosyl)-ATP + H2O <=> Phosphoribosyl-AMP + Diphosphate (R04035, EC 3.6.1.31). Catalysed by phosphoribosyl-AMP cyclohydrolase / phosphoribosyl-ATP pyrophosphohydrolase: AL522_16680.
3) Phosphoribosyl-AMP => 5-(5-Phospho-D-ribosylaminoformimino)-1-(5-phosphoribosyl)-imidazole-4-carboxamide. Phosphoribosyl-AMP + H2O <=> 5-(5-Phospho-D-ribosylaminoformimino)-1-(5-phosphoribosyl)-imidazole-4-carboxamide (R04037, EC 3.5.4.19). Catalysed by phosphoribosyl-AMP cyclohydrolase / phosphoribosyl-ATP pyrophosphohydrolase: AL522_16680.
4) 5-(5-Phospho-D-ribosylaminoformimino)-1-(5-phosphoribosyl)-imidazole-4-carboxamide <=> N-(5'-Phospho-D-1'-ribulosylformimino)-5-amino-1-(5''-phospho-D-ribosyl)-4-imidazolecarboxamide (R04640, EC 5.3.1.16). Catalysed by phosphoribosylformimino-5-aminoimidazole carboxamide ribotide isomerase: hisA (AL522_16670).
5) N-(5'-Phospho-D-1'-ribulosylformimino)-5-amino-1-(5''-phospho-D-ribosyl)-4-imidazolecarboxamide => D-erythro-1-(Imidazol-4-yl)glycerol 3-phosphate. N-(5'-Phospho-D-1'-ribulosylformimino)-5-amino-1-(5''-phospho-D-ribosyl)-4-imidazolecarboxamide + L-Glutamine <=> D-erythro-1-(Imidazol-4-yl)glycerol 3-phosphate + 1-(5'-Phosphoribosyl)-5-amino-4-imidazolecarboxamide + L-Glutamate (R04558, EC 4.3.2.10). Catalysed by imidazole glycerol-phosphate synthase subunit HisF: hisF (AL522_16675); imidazole glycerol-phosphate synthase subunit HisH: hisH (AL522_16665).
6) D-erythro-1-(Imidazol-4-yl)glycerol 3-phosphate => 3-(Imidazol-4-yl)-2-oxopropyl phosphate. D-erythro-1-(Imidazol-4-yl)glycerol 3-phosphate <=> 3-(Imidazol-4-yl)-2-oxopropyl phosphate + H2O (R03457, EC 4.2.1.19). Catalysed by imidazoleglycerol-phosphate dehydratase / histidinol-phosphatase: AL522_16660.
7) 3-(Imidazol-4-yl)-2-oxopropyl phosphate => L-Histidinol phosphate. L-Histidinol phosphate + 2-Oxoglutarate <=> 3-(Imidazol-4-yl)-2-oxopropyl phosphate + L-Glutamate (R03243, EC 2.6.1.9). Catalysed by histidinol-phosphate aminotransferase: AL522_16655.
8) L-Histidinol phosphate => L-Histidinol. L-Histidinol phosphate + H2O <=> L-Histidinol + Orthophosphate (R03013, EC 3.1.3.15). Catalysed by imidazoleglycerol-phosphate dehydratase / histidinol-phosphatase: AL522_16660.
9) L-Histidinol => L-Histidinal. L-Histidinol + NAD+ <=> L-Histidinal + NADH + H+ (R03012, EC 1.1.1.23). Catalysed by histidinol dehydrogenase: hisD (AL522_16650).
10) L-Histidinal => L-Histidine. L-Histidinal + H2O + NAD+ <=> L-Histidine + NADH + H+ (R01163, EC 1.1.1.23). Catalysed by histidinol dehydrogenase: hisD.

Shikimate pathway, phosphoenolpyruvate + erythrose-4P => chorismate (module M00022, complete in this genome)
1) Phosphoenolpyruvate + D-Erythrose 4-phosphate => 2-Dehydro-3-deoxy-D-arabino-heptonate 7-phosphate. Phosphoenolpyruvate + D-Erythrose 4-phosphate + H2O <=> 2-Dehydro-3-deoxy-D-arabino-heptonate 7-phosphate + Orthophosphate (R01826, EC 2.5.1.54). Catalysed by 3-deoxy-7-phosphoheptulonate synthase: AL522_10195, AL522_13000, AL522_19130.
2) 2-Dehydro-3-deoxy-D-arabino-heptonate 7-phosphate => 3-Dehydroquinate. 2-Dehydro-3-deoxy-D-arabino-heptonate 7-phosphate <=> 3-Dehydroquinate + Orthophosphate (R03083, EC 4.2.3.4). Catalysed by 3-dehydroquinate synthase: AL522_21835.
3) 3-Dehydroquinate => 3-Dehydroshikimate. 3-Dehydroquinate <=> 3-Dehydroshikimate + H2O (R03084, EC 4.2.1.10). Catalysed by 3-dehydroquinate dehydratase II: aroQ (AL522_21305).
4) 3-Dehydroshikimate => Shikimate. Shikimate + NADP+ <=> 3-Dehydroshikimate + NADPH + H+ (R02413, EC 1.1.1.25). Catalysed by shikimate dehydrogenase: AL522_21410.
5) Shikimate => Shikimate 3-phosphate. ATP + Shikimate <=> ADP + Shikimate 3-phosphate (R02412, EC 2.7.1.71). Catalysed by shikimate kinase: AL522_08555, AL522_21840.
6) Shikimate 3-phosphate => 5-O-(1-Carboxyvinyl)-3-phosphoshikimate. Phosphoenolpyruvate + Shikimate 3-phosphate <=> Orthophosphate + 5-O-(1-Carboxyvinyl)-3-phosphoshikimate (R03460, EC 2.5.1.19). Catalysed by 3-phosphoshikimate 1-carboxyvinyltransferase: aroA (AL522_10960).
7) 5-O-(1-Carboxyvinyl)-3-phosphoshikimate => Chorismate. 5-O-(1-Carboxyvinyl)-3-phosphoshikimate <=> Chorismate + Orthophosphate (R01714, EC 4.2.3.5). Catalysed by chorismate synthase: AL522_17745.

Tryptophan biosynthesis, chorismate => tryptophan (module M00023, complete in this genome)
1) Chorismate => Anthranilate. Chorismate + Ammonia <=> Anthranilate + Pyruvate + H2O (R00985, EC 4.1.3.27). Catalysed by anthranilate synthase component I: AL522_14745; anthranilate synthase component II: AL522_14750. Alternatively: Chorismate + L-Glutamine <=> Anthranilate + Pyruvate + L-Glutamate (R00986, EC 4.1.3.27). Catalysed by anthranilate synthase component I: AL522_14745; anthranilate synthase component II: AL522_14750.
2) Anthranilate => N-(5-Phospho-D-ribosyl)anthranilate. N-(5-Phospho-D-ribosyl)anthranilate + Diphosphate <=> Anthranilate + 5-Phospho-alpha-D-ribose 1-diphosphate (R01073, EC 2.4.2.18). Catalysed by anthranilate phosphoribosyltransferase: trpD (AL522_14755).
3) N-(5-Phospho-D-ribosyl)anthranilate <=> 1-(2-Carboxyphenylamino)-1-deoxy-D-ribulose 5-phosphate (R03509, EC 5.3.1.24). Catalysed by indole-3-glycerol phosphate synthase / phosphoribosylanthranilate isomerase: AL522_14760.
4) 1-(2-Carboxyphenylamino)-1-deoxy-D-ribulose 5-phosphate => Indoleglycerol phosphate. 1-(2-Carboxyphenylamino)-1-deoxy-D-ribulose 5-phosphate <=> Indoleglycerol phosphate + CO2 + H2O (R03508, EC 4.1.1.48). Catalysed by indole-3-glycerol phosphate synthase / phosphoribosylanthranilate isomerase: AL522_14760.
5) Indoleglycerol phosphate => L-Tryptophan. L-Serine + Indoleglycerol phosphate <=> L-Tryptophan + D-Glyceraldehyde 3-phosphate + H2O (R02722, EC 4.2.1.20). Catalysed by tryptophan synthase alpha chain: AL522_14770; tryptophan synthase beta chain: trpB (AL522_14765).

Glycolysis, core module involving three-carbon compounds (module M00002, complete in this genome)
1) Glycerone phosphate <=> D-Glyceraldehyde 3-phosphate. D-Glyceraldehyde 3-phosphate <=> Glycerone phosphate (R01015, EC 5.3.1.1). Catalysed by triosephosphate isomerase (TIM): AL522_03930.
2) D-Glyceraldehyde 3-phosphate <=> 3-Phospho-D-glyceroyl phosphate. D-Glyceraldehyde 3-phosphate + Orthophosphate + NAD+ <=> 3-Phospho-D-glyceroyl phosphate + NADH + H+ (R01061, EC 1.2.1.12). Catalysed by glyceraldehyde 3-phosphate dehydrogenase (phosphorylating): AL522_14990.
3) 3-Phospho-D-glyceroyl phosphate <=> 3-Phospho-D-glycerate. ATP + 3-Phospho-D-glycerate <=> ADP + 3-Phospho-D-glyceroyl phosphate (R01512, EC 2.7.2.3). Catalysed by phosphoglycerate kinase: AL522_19880.
4) 3-Phospho-D-glycerate <=> 2-Phospho-D-glycerate. 2-Phospho-D-glycerate <=> 3-Phospho-D-glycerate (R01518, EC 5.4.2.11). Catalysed by 2,3-bisphosphoglycerate-dependent phosphoglycerate mutase: gpmA (AL522_00075), AL522_10200; 2,3-bisphosphoglycerate-dependent phosphoglycerate mutase: AL522_07270.
5) 2-Phospho-D-glycerate <=> Phosphoenolpyruvate. 2-Phospho-D-glycerate <=> Phosphoenolpyruvate + H2O (R00658, EC 4.2.1.11). Catalysed by enolase 1/2/3: AL522_00070, AL522_19395.
6) Phosphoenolpyruvate => Pyruvate. ATP + Pyruvate <=> ADP + Phosphoenolpyruvate (R00200, EC 2.7.1.40). Catalysed by pyruvate kinase: AL522_13075, pyk (AL522_15420).

Ornithine biosynthesis, glutamate => ornithine (module M00028, complete in this genome)
1) L-Glutamate => N-Acetyl-L-glutamate. Acetyl-CoA + L-Glutamate <=> CoA + N-Acetyl-L-glutamate (R00259, EC 2.3.1.1). Catalysed by amino-acid N-acetyltransferase: AL522_19615.
2) N-Acetyl-L-glutamate => N-Acetyl-L-glutamate 5-phosphate. ATP + N-Acetyl-L-glutamate <=> ADP + N-Acetyl-L-glutamate 5-phosphate (R02649, EC 2.7.2.8). Catalysed by acetylglutamate kinase: argB (AL522_03815).
3) N-Acetyl-L-glutamate 5-phosphate => N-Acetyl-L-glutamate 5-semialdehyde. N-Acetyl-L-glutamate 5-semialdehyde + Orthophosphate + NADP+ <=> N-Acetyl-L-glutamate 5-phosphate + NADPH + H+ (R03443, EC 1.2.1.38). Catalysed by N-acetyl-gamma-glutamyl-phosphate reductase: AL522_03820.
4) N-Acetyl-L-glutamate 5-semialdehyde => N-Acetylornithine. N-Acetylornithine + 2-Oxoglutarate <=> N-Acetyl-L-glutamate 5-semialdehyde + L-Glutamate (R02283, EC 2.6.1.11). Catalysed by acetylornithine/N-succinyldiaminopimelate aminotransferase: AL522_21765.
5) N-Acetylornithine => L-Ornithine. N-Acetylornithine + H2O <=> Acetate + L-Ornithine (R00669, EC 3.5.1.16). Catalysed by acetylornithine deacetylase: AL522_03825.

Pentose phosphate pathway, non-oxidative phase, fructose-6P => ribose-5P (module M00007, complete in this genome)
1) D-Fructose 6-phosphate + D-Glyceraldehyde 3-phosphate <=> D-Erythrose 4-phosphate + D-Xylulose 5-phosphate (R01067, EC 2.2.1.1). Catalysed by transketolase: AL522_12245, tkt (AL522_18170), tkt (AL522_19890).
2) D-Erythrose 4-phosphate + D-Fructose 6-phosphate <=> Sedoheptulose 7-phosphate + D-Glyceraldehyde 3-phosphate. Sedoheptulose 7-phosphate + D-Glyceraldehyde 3-phosphate <=> D-Erythrose 4-phosphate + D-Fructose 6-phosphate (R08575, EC 2.2.1.2). Catalysed by transaldolase: tal (AL522_07315), tal (AL522_18165).
3) Sedoheptulose 7-phosphate + D-Glyceraldehyde 3-phosphate <=> D-Ribose 5-phosphate + D-Xylulose 5-phosphate (R01641, EC 2.2.1.1). Catalysed by transketolase: AL522_12245, tkt.
4) D-Xylulose 5-phosphate <=> D-Ribulose 5-phosphate. D-Ribulose 5-phosphate <=> D-Xylulose 5-phosphate (R01529, EC 5.1.3.1). Catalysed by ribulose-phosphate 3-epimerase: AL522_21820.
5) D-Ribulose 5-phosphate <=> D-Ribose 5-phosphate. D-Ribose 5-phosphate <=> D-Ribulose 5-phosphate (R01056, EC 5.3.1.6). Catalysed by ribose 5-phosphate isomerase A: AL522_19850.

Serine biosynthesis, glycerate-3P => serine (module M00020, complete in this genome)
1) 3-Phospho-D-glycerate <=> 3-Phosphonooxypyruvate. 3-Phospho-D-glycerate + NAD+ <=> 3-Phosphonooxypyruvate + NADH + H+ (R01513, EC 1.1.1.95). Catalysed by D-3-phosphoglycerate dehydrogenase / 2-oxoglutarate reductase: AL522_00740, AL522_01615, AL522_18840, AL522_19845.
2) 3-Phosphonooxypyruvate <=> O-Phospho-L-serine. O-Phospho-L-serine + 2-Oxoglutarate <=> 3-Phosphonooxypyruvate + L-Glutamate (R04173, EC 2.6.1.52). Catalysed by phosphoserine aminotransferase: AL522_10955.
3) O-Phospho-L-serine => L-Serine. O-Phospho-L-serine + H2O <=> L-Serine + Orthophosphate (R00582, EC 3.1.3.3). Catalysed by phosphoserine phosphatase: serB (AL522_07180).

Phenylalanine biosynthesis, chorismate => phenylpyruvate => phenylalanine (module M00024, complete in this genome)
1) Chorismate <=> Prephenate (R01715, EC 5.4.99.5). Catalysed by chorismate mutase: AL522_03350; chorismate mutase / prephenate dehydratase: pheA (AL522_19120); chorismate mutase / prephenate dehydrogenase: tyrA (AL522_19125).
2) Prephenate => Phenylpyruvate. Prephenate <=> Phenylpyruvate + H2O + CO2 (R01373, EC 4.2.1.51, 4.2.1.91). Catalysed by cyclohexadienyl dehydratase: AL522_20355; chorismate mutase / prephenate dehydratase: pheA.
3) Phenylpyruvate => L-Phenylalanine. L-Phenylalanine + 2-Oxoglutarate <=> Phenylpyruvate + L-Glutamate (R00694, EC 2.6.1.1, 2.6.1.57, 2.6.1.9). Catalysed by aspartate aminotransferase: AL522_00705, AL522_19485; aspartate aminotransferase: AL522_11055; histidinol-phosphate aminotransferase: AL522_16655; aromatic-amino-acid transaminase: AL522_05750.

Tyrosine biosynthesis, chorismate => HPP => tyrosine (module M00025, complete in this genome)
1) Chorismate => Prephenate. Reaction R01715 (AL522_03350, pheA, tyrA), as in step 1 of module M00024.
2) Prephenate => 3-(4-Hydroxyphenyl)pyruvate. Prephenate + NAD+ <=> 3-(4-Hydroxyphenyl)pyruvate + CO2 + NADH + H+ (R01728, EC 1.3.1.12). Catalysed by chorismate mutase / prephenate dehydrogenase: tyrA.
3) 3-(4-Hydroxyphenyl)pyruvate => L-Tyrosine. L-Tyrosine + 2-Oxoglutarate <=> 3-(4-Hydroxyphenyl)pyruvate + L-Glutamate (R00734, EC 2.6.1.1, 2.6.1.57, 2.6.1.9). Catalysed by aspartate aminotransferase: AL522_00705, AL522_19485; aspartate aminotransferase: AL522_11055; histidinol-phosphate aminotransferase: AL522_16655; aromatic-amino-acid transaminase: AL522_05750.

Citrate cycle, first carbon oxidation, oxaloacetate => 2-oxoglutarate (module M00010, complete in this genome)
1) Oxaloacetate + Acetyl-CoA => Citrate. Citrate + CoA <=> Acetyl-CoA + H2O + Oxaloacetate (R00351, EC 2.3.3.1). Catalysed by citrate synthase: gltA (AL522_10035).
2) Citrate => Isocitrate. Citrate <=> cis-Aconitate + H2O (R01325, EC 4.2.1.3). Catalysed by aconitate hydratase: acnA (AL522_14690); aconitate hydratase 2 / 2-methylisocitrate dehydratase: acnB (AL522_07740). Then: Isocitrate <=> cis-Aconitate + H2O (R01900, EC 4.2.1.3). Catalysed by aconitate hydratase: acnA; aconitate hydratase 2 / 2-methylisocitrate dehydratase: acnB. Alternatively: Citrate <=> Isocitrate (R01324, EC 4.2.1.3). Catalysed by aconitate hydratase: acnA; aconitate hydratase 2 / 2-methylisocitrate dehydratase: acnB.
3) Isocitrate => 2-Oxoglutarate. Isocitrate + NADP+ <=> Oxalosuccinate + NADPH + H+ (R01899, EC 1.1.1.42). Catalysed by isocitrate dehydrogenase: AL522_12010. Then: Oxalosuccinate <=> 2-Oxoglutarate + CO2 (R00268, EC 1.1.1.42). Catalysed by isocitrate dehydrogenase: AL522_12010. Alternatively: Isocitrate + NADP+ <=> 2-Oxoglutarate + CO2 + NADPH + H+ (R00267, EC 1.1.1.42). Catalysed by isocitrate dehydrogenase: AL522_12010.

Proline biosynthesis, glutamate => proline (module M00015, complete in this genome)
1) L-Glutamate => L-Glutamyl 5-phosphate. ATP + L-Glutamate <=> ADP + L-Glutamyl 5-phosphate (R00239, EC 2.7.2.11). Catalysed by glutamate 5-kinase: AL522_08365.
2) L-Glutamyl 5-phosphate => L-Glutamate 5-semialdehyde. L-Glutamate 5-semialdehyde + Orthophosphate + NADP+ <=> L-Glutamyl 5-phosphate + NADPH + H+ (R03313, EC 1.2.1.41). Catalysed by glutamate-5-semialdehyde dehydrogenase: proA (AL522_08370).
3) L-Glutamate 5-semialdehyde => (S)-1-Pyrroline-5-carboxylate. L-Glutamate 5-semialdehyde <=> (S)-1-Pyrroline-5-carboxylate + H2O (R03314). Non-enzymatic.
4) (S)-1-Pyrroline-5-carboxylate => L-Proline. L-Proline + NADP+ <=> (S)-1-Pyrroline-5-carboxylate + NADPH + H+ (R01251, EC 1.5.1.2). Catalysed by pyrroline-5-carboxylate reductase: AL522_08540.

Arginine biosynthesis, ornithine => arginine (module M00844, complete in this genome)
1) Carbamoyl phosphate + L-Ornithine => L-Citrulline. Carbamoyl phosphate + L-Ornithine <=> Orthophosphate + L-Citrulline (R01398, EC 2.1.3.3). Catalysed by ornithine carbamoyltransferase: argF (AL522_06690).
2) L-Citrulline + L-Aspartate => N-(L-Arginino)succinate. ATP + L-Citrulline + L-Aspartate <=> AMP + Diphosphate + N-(L-Arginino)succinate (R01954, EC 6.3.4.5). Catalysed by argininosuccinate synthase: AL522_03810.
3) N-(L-Arginino)succinate => L-Arginine + Fumarate. N-(L-Arginino)succinate <=> Fumarate + L-Arginine (R01086, EC 4.3.2.1). Catalysed by argininosuccinate lyase: AL522_03805.

Cysteine biosynthesis, serine => cysteine (module M00021, complete in this genome)
1) L-Serine => O-Acetyl-L-serine. L-Serine + Acetyl-CoA <=> O-Acetyl-L-serine + CoA (R00586, EC 2.3.1.30). Catalysed by serine O-acetyltransferase: AL522_03980.
2) O-Acetyl-L-serine + Hydrogen sulfide => L-Cysteine. O-Acetyl-L-serine + Hydrogen sulfide <=> L-Cysteine + Acetate (R00897, EC 2.5.1.47). Catalysed by cysteine synthase: AL522_09265, cysK (AL522_18080).

Isoleucine biosynthesis, pyruvate => 2-oxobutanoate (module M00535, partly present)
1) Pyruvate => (R)-2-Methylmalate. Reaction R07399. No gene is listed for this step.
2) (R)-2-Methylmalate => 2-Methylmaleate. (R)-2-Methylmalate <=> 2-Methylmaleate + H2O (R03896, EC 4.2.1.35). Catalysed by 3-isopropylmalate/(R)-2-methylmalate dehydratase large subunit: leuC (AL522_07500); 3-isopropylmalate/(R)-2-methylmalate dehydratase small subunit: leuD (AL522_07495).
3) 2-Methylmaleate => D-erythro-3-Methylmalate. 2-Methylmaleate + H2O <=> D-erythro-3-Methylmalate (R03898, EC 4.2.1.35). Catalysed by 3-isopropylmalate/(R)-2-methylmalate dehydratase large subunit: leuC; 3-isopropylmalate/(R)-2-methylmalate dehydratase small subunit: leuD.
4) D-erythro-3-Methylmalate => 2-Oxobutanoate. 2-Oxobutanoate + CO2 + NADH + H+ <=> D-erythro-3-Methylmalate + NAD+ (R00994, EC 1.1.1.85). Catalysed by 3-isopropylmalate dehydrogenase: leuB (AL522_07505).

Cysteine biosynthesis, methionine => cysteine (module M00609, partly present)
1) L-Methionine => S-Adenosyl-L-methionine. Orthophosphate + Diphosphate + S-Adenosyl-L-methionine <=> ATP + L-Methionine + H2O (R00177, EC 2.5.1.6). Catalysed by S-adenosylmethionine synthetase: metK (AL522_19920).
2) S-Adenosyl-L-methionine => S-Adenosyl-L-homocysteine. Reaction R10404. No gene is listed for this step.
3) S-Adenosyl-L-homocysteine => S-Ribosyl-L-homocysteine. S-Adenosyl-L-homocysteine + H2O <=> S-Ribosyl-L-homocysteine + Adenine (R00194, EC 3.2.2.9). Catalysed by adenosylhomocysteine nucleosidase: AL522_07920.
4) S-Ribosyl-L-homocysteine => L-Homocysteine. S-Ribosyl-L-homocysteine <=> (S)-4,5-Dihydroxypentane-2,3-dione + L-Homocysteine (R01291, EC 4.4.1.21). Catalysed by S-ribosylhomocysteine lyase: AL522_19175.
5) L-Homocysteine => L-Cystathionine. Reaction R10305. No gene is listed for this step.
6) L-Cystathionine => L-Cysteine. Reaction R01001. No gene is listed for this step.

Formaldehyde assimilation, ribulose monophosphate pathway (module M00345, partly present)
1) D-Ribulose 5-phosphate + Formaldehyde <=> D-arabino-Hex-3-ulose 6-phosphate. Reaction R05338. No gene is listed for this step.
2) D-arabino-Hex-3-ulose 6-phosphate <=> D-Fructose 6-phosphate. Reaction R05339. No gene is listed for this step.
3) D-Fructose 6-phosphate <=> D-Fructose 1,6-bisphosphate. ATP + D-Fructose 6-phosphate <=> ADP + D-Fructose 1,6-bisphosphate (R00756, EC 2.7.1.11). Catalysed by 6-phosphofructokinase 1: pfkA (AL522_03945), AL522_13715.
4) D-Fructose 1,6-bisphosphate <=> D-Glyceraldehyde 3-phosphate. D-Fructose 1,6-bisphosphate <=> Glycerone phosphate + D-Glyceraldehyde 3-phosphate (R01068, EC 4.1.2.13). Catalysed by fructose-bisphosphate aldolase, class II: AL522_13730, AL522_19875.

Further reactions
N-Acetyl-L-citrulline => L-Citrulline. N-Acetyl-L-citrulline + H2O <=> Acetate + L-Citrulline (R09107, EC 3.5.1.16). Catalysed by acetylornithine deacetylase: AL522_03825.
L-Threonine => 2-Oxobutanoate. L-Threonine <=> 2-Oxobutanoate + Ammonia (R00996, EC 4.3.1.19). Catalysed by threonine dehydratase: ilvA (AL522_03690); L-serine/L-threonine ammonia-lyase: AL522_13710.
O-Phospho-L-homoserine => L-Threonine. O-Phospho-L-homoserine + H2O <=> L-Threonine + Orthophosphate (R01466, EC 4.2.3.1). Catalysed by threonine synthase: AL522_07305.
Prephenate => L-Arogenate. Oxaloacetate + L-Arogenate <=> L-Aspartate + Prephenate (R01731, EC 2.6.1.57). Catalysed by aromatic-amino-acid transaminase: AL522_05750.
L-Arogenate => L-Phenylalanine. L-Arogenate <=> L-Phenylalanine + H2O + CO2 (R00691, EC 4.2.1.51, 4.2.1.91). Catalysed by cyclohexadienyl dehydratase: AL522_20355; chorismate mutase / prephenate dehydratase: pheA.
D-Ribose 5-phosphate => 5-Phospho-alpha-D-ribose 1-diphosphate. ATP + D-Ribose 5-phosphate <=> AMP + 5-Phospho-alpha-D-ribose 1-diphosphate (R01049, EC 2.7.6.1). Catalysed by ribose-phosphate pyrophosphokinase: AL522_12605.
L-Aspartate 4-semialdehyde => L-2,4-Diaminobutanoate. L-Glutamate + L-Aspartate 4-semialdehyde <=> 2-Oxoglutarate + L-2,4-Diaminobutanoate (R06977, EC 2.6.1.76). Catalysed by diaminobutyrate-2-oxoglutarate transaminase: AL522_02230.
3-Methyl-2-oxobutanoic acid => alpha-Isopropylmalate. alpha-Isopropylmalate + CoA <=> Acetyl-CoA + 3-Methyl-2-oxobutanoic acid + H2O (R01213, EC 2.3.3.13). Catalysed by 2-isopropylmalate synthase: AL522_07510, leuA (AL522_13670).
alpha-Isopropylmalate => (2R,3S)-3-Isopropylmalate. (2R,3S)-3-Isopropylmalate <=> alpha-Isopropylmalate (R10170, EC 4.2.1.33). Catalysed by 3-isopropylmalate/(R)-2-methylmalate dehydratase large subunit: leuC; 3-isopropylmalate/(R)-2-methylmalate dehydratase small subunit: leuD.
(2R,3S)-3-Isopropylmalate => 4-Methyl-2-oxopentanoate. (2R,3S)-3-Isopropylmalate + NAD+ <=> 4-Methyl-2-oxopentanoate + CO2 + NADH + H+ (R10052, EC 1.1.1.85). Catalysed by 3-isopropylmalate dehydrogenase: leuB.
L-Aspartate <=> Oxaloacetate. L-Aspartate + 2-Oxoglutarate <=> Oxaloacetate + L-Glutamate (R00355, EC 2.6.1.1). Catalysed by aspartate aminotransferase: AL522_00705, AL522_19485; aspartate aminotransferase: AL522_11055.
L-Aspartate => L-Asparagine. ATP + L-Aspartate + L-Glutamine + H2O <=> AMP + Diphosphate + L-Asparagine + L-Glutamate (R00578, EC 6.3.5.4). Catalysed by asparagine synthase (glutamine-hydrolysing): asnB (AL522_09905).
L-Glutamate => L-Glutamine. ATP + L-Glutamate + Ammonia <=> ADP + Orthophosphate + L-Glutamine (R00253, EC 6.3.1.2). Catalysed by glutamine synthetase: glnA (AL522_04255).
L-Glutamine => L-Glutamate. 2 L-Glutamate + NADP+ <=> L-Glutamine + 2-Oxoglutarate + NADPH + H+ (R00114, EC 1.4.1.13). Catalysed by glutamate synthase (NADPH) large chain: AL522_06265.
L-Threonine <=> Glycine. L-Threonine <=> Glycine + Acetaldehyde (R00751, EC 4.1.2.48). Catalysed by threonine aldolase: AL522_10845.
Glycine <=> L-Serine. 5,10-Methylenetetrahydrofolate + Glycine + H2O <=> Tetrahydrofolate + L-Serine (R00945, EC 2.1.2.1). Catalysed by glycine hydroxymethyltransferase: AL522_18530.
L-Serine => Pyruvate. L-Serine <=> Pyruvate + Ammonia (R00220, EC 4.3.1.17, 4.3.1.19). Catalysed by L-serine dehydratase: AL522_15150; threonine dehydratase: ilvA; L-serine/L-threonine ammonia-lyase: AL522_13710.
2-Oxoglutarate <=> L-Glutamate. L-Alanine + 2-Oxoglutarate <=> Pyruvate + L-Glutamate (R00258, EC 2.6.1.2). Catalysed by alanine-synthesizing transaminase: AL522_17570.
(S)-1-Pyrroline-5-carboxylate => L-Proline. L-Proline + NAD+ <=> (S)-1-Pyrroline-5-carboxylate + NADH + H+ (R01248, EC 1.5.1.2). Catalysed by pyrroline-5-carboxylate reductase: AL522_08540.
O-Phospho-L-serine => L-Cysteine. O-Phospho-L-serine + Hydrogen sulfide <=> L-Cysteine + Orthophosphate (R07274, EC 2.5.1.47). Catalysed by cysteine synthase: AL522_09265, cysK.
O-Acetyl-L-serine => S-Sulfo-L-cysteine. O-Acetyl-L-serine + Thiosulfate <=> S-Sulfo-L-cysteine + Acetate (R03132, EC 2.5.1.144). Catalysed by S-sulfo-L-cysteine synthase (O-acetyl-L-serine-dependent): cysM (AL522_18115).
L-Histidinol => L-Histidine. L-Histidinol + 2 NAD+ + H2O <=> L-Histidine + 2 NADH + 2 H+ (R01158, EC 1.1.1.23). Catalysed by histidinol dehydrogenase: hisD.
L-Leucine <=> 4-Methyl-2-oxopentanoate. L-Leucine + 2-Oxoglutarate <=> 4-Methyl-2-oxopentanoate + L-Glutamate (R01090, EC 2.6.1.42). Catalysed by branched-chain amino acid aminotransferase: AL522_03700.

Modules complete in this genome
Valine/isoleucine biosynthesis, pyruvate => valine / 2-oxobutanoate => isoleucine (M00019)
Serine biosynthesis, glycerate-3P => serine (M00020)
Cysteine biosynthesis, serine => cysteine (M00021)
Shikimate pathway, phosphoenolpyruvate + erythrose-4P => chorismate (M00022)
Tryptophan biosynthesis, chorismate => tryptophan (M00023)
Phenylalanine biosynthesis, chorismate => phenylpyruvate => phenylalanine (M00024)
Tyrosine biosynthesis, chorismate => HPP => tyrosine (M00025)
Histidine biosynthesis, PRPP => histidine (M00026)
Ornithine biosynthesis, glutamate => ornithine (M00028)
Citrate cycle, first carbon oxidation, oxaloacetate => 2-oxoglutarate (M00010)
Glycolysis, core module involving three-carbon compounds (M00002)
PRPP biosynthesis, ribose-5P => PRPP (M00005)
Pentose phosphate pathway, non-oxidative phase, fructose-6P => ribose-5P (M00007)
Proline biosynthesis, glutamate => proline (M00015)
Lysine biosynthesis, succinyl-DAP pathway, aspartate => lysine (M00016)
Methionine biosynthesis, aspartate => homoserine => methionine (M00017)
Threonine biosynthesis, aspartate => homoserine => threonine (M00018)
Isoleucine biosynthesis, threonine => 2-oxobutanoate => isoleucine (M00570)
Leucine biosynthesis, 2-oxoisovalerate => 2-oxoisocaproate (M00432)
Arginine biosynthesis, ornithine => arginine (M00844)
